Methionine Metabolism in Clostridium sp.
Subsystem of Clostridium sp. 7_2_43FAA (cgj-tang/MAMBO_MCMC_run), a genome-scale metabolic model of Clostridium sp.. It holds 5 reactions and 5 genes.
The model file names no subsystems; reactions are grouped by the subsystem or pathway that their identifiers have in BiGG, VMH, KEGG or MetaCyc, so a group may be only a fragment of its pathway.

- O-Acetyl-L-homoserine + Hydrogen sulfide => acetate + H+ + L-homocysteine in the cytosol. O-acetylhomoserine (thiol)-lyase (EC 2.5.1.49), encoded by 457396.3.peg.2001.
- L-homoserine + Succinyl-CoA => CoA + O-Succinyl-L-homoserine in the cytosol. homoserine O-succinyltransferase (EC 2.3.1.46), encoded by 0000000.0.peg.2098.
- Hydrogen sulfide + O-Succinyl-L-homoserine => H+ + L-homocysteine + Succinate in the cytosol. O-succinylhomoserine lyase (H2S), irreversible (EC 4.2.99.9), encoded by 0000000.0.peg.2001.
- ATP + H2O + L-methionine => S-Adenosyl-L-methionine + phosphate + Diphosphate in the cytosol. methionine adenosyltransferase (EC 1.1.1.40), encoded by 0000000.0.peg.2861.
- S-Ribosyl-L-homocysteine => 4,5-dihydroxy-2,3-pentanedione + L-homocysteine in the cytosol. S-ribosylhomocysteine cleavage enzyme (EC 4.4.1.21), encoded by 0000000.0.peg.2680.

Genes: 457396.3.peg.2001, 0000000.0.peg.2098, 0000000.0.peg.2861, 0000000.0.peg.2680, 0000000.0.peg.2001